Path2Models BMID000000140714: Biosynthesis of ansamycins
Organism: Pseudomonas syringae pv. syringae (strain B728a)
1 reaction and 1 gene.
The model assigns no subsystems; reactions are grouped by the KEGG pathway of their KEGG reaction, so a group may be only a fragment of its pathway. Arrows are two-way because the pipeline did not curate directions.

reaction | equation | compartment | EC | gene rule | PMID
MNXR60191_i: sedoheptulose-7-phosphate:D-glyceraldehyde-3-phosphate glycolaldehydetransferase | sedoheptulose 7-phosphate(2-) + 1-deoxy-1-imino-D-erythrose 4-phosphate ⇌ 3-amino-3-deoxy-D-fructose 6-phosphate + D-ribose 5-phosphate | intracellular | 2.2.1.-, 2.2.1.1 | Psyr_4792 | -